One subsystem of Lactobacillus plantarum strain Nizo2726 (Tjmoutinho/Lactobacillus), a genome-scale metabolic model of Lactiplantibacillus plantarum: 3 reactions and 2 genes.
The model file names no subsystems; reactions are grouped by the subsystem or pathway that their identifiers have in BiGG, VMH, KEGG or MetaCyc, so a group may be only a fragment of its pathway.

1. rxn03366, EC 1.2.1.-
   H2O + NADP + 5-(2'-Formylethyl)-4,6-dihydroxypicolinate <=> NADPH + 2 H+ + 5-(2'-Carboxyethyl)-4,6-dihydroxypicolinate  (cytosol)
   Genes: 1590_._206_._peg_._1412

2. rxn03365, EC 1.2.1.-
   H2O + NAD + 5-(2'-Formylethyl)-4,6-dihydroxypicolinate <=> NADH + 2 H+ + 5-(2'-Carboxyethyl)-4,6-dihydroxypicolinate  (cytosol)
   Genes: 1590_._206_._peg_._1412

3. Indole-3-acetamide amidohydrolase, EC 3.5.1.4
   H2O + Indole-3-acetamide => NH3 + Indoleacetate  (cytosol)
   Genes: 1590_._206_._peg_._1118

Genes: 1590_._206_._peg_._1412, 1590_._206_._peg_._1118

Subsystem: Tryptophan metabolism